A KEGG organism pathway
Organism: Neorickettsia risticii (Prokaryotes > Bacteria > Alphaproteobacteria > Neorickettsia)
The steps and any description are KEGG's general ones. This genome's genes are matched to them by orthology.

Reaction sequence 1
Step 1: D-Fructose 6-phosphate + D-Glyceraldehyde 3-phosphate <=> D-Erythrose 4-phosphate + D-Xylulose 5-phosphate (R01067, EC 2.2.1.1). Catalysed by transketolase: tkt (NRI_0682).
Step 2: D-Erythrose 4-phosphate + D-Fructose 6-phosphate <=> Sedoheptulose 7-phosphate + D-Glyceraldehyde 3-phosphate. Sedoheptulose 7-phosphate + D-Glyceraldehyde 3-phosphate <=> D-Erythrose 4-phosphate + D-Fructose 6-phosphate (R08575, EC 2.2.1.2). Catalysed by transaldolase: NRI_0733.
Step 3: Sedoheptulose 7-phosphate + D-Glyceraldehyde 3-phosphate <=> D-Ribose 5-phosphate + D-Xylulose 5-phosphate (R01641, EC 2.2.1.1). Catalysed by transketolase: tkt.
Step 4: D-Xylulose 5-phosphate <=> D-Ribulose 5-phosphate. D-Ribulose 5-phosphate <=> D-Xylulose 5-phosphate (R01529, EC 5.1.3.1). Catalysed by ribulose-phosphate 3-epimerase: rpe (NRI_0329).
Step 5: D-Ribulose 5-phosphate <=> D-Ribose 5-phosphate. D-Ribose 5-phosphate <=> D-Ribulose 5-phosphate (R01056, EC 5.3.1.6). Catalysed by ribose 5-phosphate isomerase B: rpiB (NRI_0209).

Reaction sequence 2
Step 1: (S)-Malate <=> Pyruvate + CO2. (S)-Malate + NADP+ <=> Pyruvate + CO2 + NADPH + H+ (R00216, EC 1.1.1.40). Catalysed by malate dehydrogenase (oxaloacetate-decarboxylating)(NADP+): NRI_0399, NRI_0400.
Step 2: Pyruvate <=> Phosphoenolpyruvate. ATP + Pyruvate + Orthophosphate <=> AMP + Phosphoenolpyruvate + Diphosphate (R00206, EC 2.7.9.1). Catalysed by pyruvate, orthophosphate dikinase: ppdK (NRI_0354).

Reaction sequence 3 (genes listed for only part of it)
Step 1: CO2 + D-Ribulose 1,5-bisphosphate <=> 3-Phospho-D-glycerate. Reaction R00024. No gene is listed for this step.
Step 2: 3-Phospho-D-glycerate <=> 3-Phospho-D-glyceroyl phosphate. ATP + 3-Phospho-D-glycerate <=> ADP + 3-Phospho-D-glyceroyl phosphate (R01512, EC 2.7.2.3). Catalysed by phosphoglycerate kinase: pgk (NRI_0411).
Step 3: 3-Phospho-D-glyceroyl phosphate <=> D-Glyceraldehyde 3-phosphate. D-Glyceraldehyde 3-phosphate + Orthophosphate + NAD+ <=> 3-Phospho-D-glyceroyl phosphate + NADH + H+ (R01061, EC 1.2.1.12). Catalysed by glyceraldehyde 3-phosphate dehydrogenase (phosphorylating): gap (NRI_0410).
Step 4: D-Glyceraldehyde 3-phosphate <=> Glycerone phosphate (R01015, EC 5.3.1.1). Catalysed by triosephosphate isomerase (TIM): tpiA (NRI_0245).
Step 5: D-Glyceraldehyde 3-phosphate + Glycerone phosphate <=> D-Fructose 1,6-bisphosphate. D-Fructose 1,6-bisphosphate <=> Glycerone phosphate + D-Glyceraldehyde 3-phosphate (R01068, EC 4.1.2.13). Catalysed by fructose-bisphosphate aldolase, class I: NRI_0142.
Step 6: D-Fructose 1,6-bisphosphate <=> D-Fructose 6-phosphate. D-Fructose 1,6-bisphosphate + H2O <=> D-Fructose 6-phosphate + Orthophosphate (R00762, EC 3.1.3.11). Catalysed by fructose-1,6-bisphosphatase II / sedoheptulose-1,7-bisphosphatase: glpX (NRI_0568).
Step 7: D-Fructose 6-phosphate + D-Glyceraldehyde 3-phosphate <=> D-Erythrose 4-phosphate + D-Xylulose 5-phosphate. Reaction R01067 (tkt), as in step 1 of reaction sequence 1.
Step 8: D-Erythrose 4-phosphate + Glycerone phosphate <=> Sedoheptulose 1,7-bisphosphate. Sedoheptulose 1,7-bisphosphate <=> Glycerone phosphate + D-Erythrose 4-phosphate (R01829, EC 4.1.2.13). Catalysed by fructose-bisphosphate aldolase, class I: NRI_0142.
Step 9: From the product of step 7: D-Erythrose 4-phosphate + D-Fructose 6-phosphate <=> Sedoheptulose 7-phosphate + D-Glyceraldehyde 3-phosphate. Reaction R08575 (NRI_0733), as in step 2 of reaction sequence 1.
Step 10: From the product of step 8: Sedoheptulose 1,7-bisphosphate <=> Sedoheptulose 7-phosphate. Sedoheptulose 1,7-bisphosphate + H2O <=> Sedoheptulose 7-phosphate + Orthophosphate (R01845, EC 3.1.3.11, 3.1.3.37). Catalysed by fructose-1,6-bisphosphatase II / sedoheptulose-1,7-bisphosphatase: glpX.
Step 11: Sedoheptulose 7-phosphate + D-Glyceraldehyde 3-phosphate <=> D-Ribose 5-phosphate + D-Xylulose 5-phosphate. Reaction R01641 (tkt), as in step 3 of reaction sequence 1.
Step 12: D-Ribose 5-phosphate <=> D-Ribulose 5-phosphate. Reaction R01056 (rpiB), as in step 5 of reaction sequence 1.
Step 13: From the product of step 11: D-Xylulose 5-phosphate <=> D-Ribulose 5-phosphate. Reaction R01529 (rpe), as in step 4 of reaction sequence 1.
Step 14: D-Ribulose 5-phosphate <=> D-Ribulose 1,5-bisphosphate. Reaction R01523. No gene is listed for this step.

Reaction sequence 4 (genes listed for only part of it)
Step 1: Acetyl-CoA <=> Pyruvate. Reaction R01196 or R10866. No gene is listed for this step.
Step 2: Pyruvate <=> Phosphoenolpyruvate. Reaction R00206 (ppdK), as in step 2 of reaction sequence 2.
Step 3: Phosphoenolpyruvate <=> Oxaloacetate. Reaction R00345. No gene is listed for this step.
Step 4: Oxaloacetate <=> (S)-Malate. (S)-Malate + NAD+ <=> Oxaloacetate + NADH + H+ (R00342, EC 1.1.1.37). Catalysed by malate dehydrogenase: NRI_0913.
Step 5: (S)-Malate <=> Fumarate. (S)-Malate <=> Fumarate + H2O (R01082, EC 4.2.1.2). Catalysed by fumarate hydratase, class II: fumC (NRI_0054).
Step 6: Fumarate <=> Succinate. Quinone + Succinate <=> Hydroquinone + Fumarate (R02164, EC 1.3.5.1). Catalysed by succinate dehydrogenase flavoprotein subunit: NRI_0359, NRI_0360; succinate dehydrogenase iron-sulfur subunit: NRI_0511; succinate dehydrogenase cytochrome b subunit: sdhC (NRI_0045).
Step 7: Succinate <=> Succinyl-CoA. ATP + Succinate + CoA <=> ADP + Orthophosphate + Succinyl-CoA (R00405, EC 6.2.1.5). Catalysed by succinyl-CoA synthetase alpha subunit: NRI_0241; succinyl-CoA synthetase beta subunit: NRI_0242.
Step 8: Succinyl-CoA <=> 2-Oxoglutarate. Reaction R01197. No gene is listed for this step.
Step 9: 2-Oxoglutarate <=> Isocitrate. Isocitrate + NADP+ <=> 2-Oxoglutarate + CO2 + NADPH + H+ (R00267, EC 1.1.1.42). Catalysed by isocitrate dehydrogenase: icd (NRI_0168).
Step 10: Isocitrate <=> cis-Aconitate. Isocitrate <=> cis-Aconitate + H2O (R01900, EC 4.2.1.3). Catalysed by aconitate hydratase: acnA (NRI_0573).
Step 11: cis-Aconitate <=> Citrate. Citrate <=> cis-Aconitate + H2O (R01325, EC 4.2.1.3). Catalysed by aconitate hydratase: acnA.
Step 12: Citrate <=> (3S)-Citryl-CoA. Reaction R01322. No gene is listed for this step.
Step 13: (3S)-Citryl-CoA <=> Oxaloacetate + Acetyl-CoA. Reaction R00354. No gene is listed for this step.

Further reactions
  Propanoyl-CoA <=> (S)-Methylmalonyl-CoA. ATP + Propanoyl-CoA + HCO3- <=> ADP + Orthophosphate + (S)-Methylmalonyl-CoA (R01859, EC 6.4.1.3). Catalysed by propionyl-CoA carboxylase alpha subunit: NRI_0781; propionyl-CoA carboxylase beta subunit: NRI_0763.
  Oxaloacetate + Acetyl-CoA <=> Citrate. Citrate + CoA <=> Acetyl-CoA + H2O + Oxaloacetate (R00351, EC 2.3.3.1). Catalysed by citrate synthase: NRI_0705.
  Isocitrate <=> Oxalosuccinate. Isocitrate + NADP+ <=> Oxalosuccinate + NADPH + H+ (R01899, EC 1.1.1.42). Catalysed by isocitrate dehydrogenase: icd.
  Oxalosuccinate <=> 2-Oxoglutarate. Oxalosuccinate <=> 2-Oxoglutarate + CO2 (R00268, EC 1.1.1.42). Catalysed by isocitrate dehydrogenase: icd.
  Glycine <=> L-Serine. 5,10-Methylenetetrahydrofolate + Glycine + H2O <=> Tetrahydrofolate + L-Serine (R00945, EC 2.1.2.1). Catalysed by glycine hydroxymethyltransferase: glyA (NRI_0210).
  2-Phospho-D-glycerate <=> Phosphoenolpyruvate. 2-Phospho-D-glycerate <=> Phosphoenolpyruvate + H2O (R00658, EC 4.2.1.11). Catalysed by enolase 1/2/3: eno (NRI_0707).
  10-Formyltetrahydrofolate <=> 5,10-Methenyltetrahydrofolate. 5,10-Methenyltetrahydrofolate + H2O <=> 10-Formyltetrahydrofolate + H+ (R01655, EC 3.5.4.9). Catalysed by methylenetetrahydrofolate dehydrogenase (NADP+) / methenyltetrahydrofolate cyclohydrolase: NRI_0790.
  5,10-Methenyltetrahydrofolate <=> 5,10-Methylenetetrahydrofolate. 5,10-Methylenetetrahydrofolate + NADP+ <=> 5,10-Methenyltetrahydrofolate + NADPH (R01220, EC 1.5.1.5). Catalysed by methylenetetrahydrofolate dehydrogenase (NADP+) / methenyltetrahydrofolate cyclohydrolase: NRI_0790.
  (2R)-3-Sulfolactate <=> 3-Sulfopyruvate. (2R)-3-Sulfolactate + NAD+ <=> 3-Sulfopyruvate + NADH + H+ (R07136, EC 1.1.1.37). Catalysed by malate dehydrogenase: NRI_0913.
  4-Phospho-L-aspartate <=> L-Aspartate 4-semialdehyde. L-Aspartate 4-semialdehyde + Orthophosphate + NADP+ <=> 4-Phospho-L-aspartate + NADPH + H+ (R02291, EC 1.2.1.11). Catalysed by aspartate-semialdehyde dehydrogenase: asd (NRI_0251).
  (Z)-But-2-ene-1,2,3-tricarboxylate <=> (2S,3R)-3-Hydroxybutane-1,2,3-tricarboxylate. (2S,3R)-3-Hydroxybutane-1,2,3-tricarboxylate <=> (Z)-But-2-ene-1,2,3-tricarboxylate + H2O (R04425, EC 4.2.1.99). Catalysed by aconitate hydratase A / 2-methylisocitrate dehydratase: acnA.
  Pyruvate <=> Acetyl-CoA. Pyruvate + CoA + NAD+ <=> Acetyl-CoA + CO2 + NADH + H+ (R00209, EC 1.2.1.104). Catalysed by pyruvate dehydrogenase E1 component subunit alpha: pdhA (NRI_0768); pyruvate dehydrogenase E1 component subunit beta: pdhB (NRI_0720); dihydrolipoyl dehydrogenase: lpdA-1 (NRI_0438), lpdA-2 (NRI_0648); pyruvate dehydrogenase E2 component (dihydrolipoyllysine-residue acetyltransferase): NRI_0910.
  L-Glutamate <=> 2-Oxoglutarate. L-Glutamate + NAD+ + H2O <=> 2-Oxoglutarate + Ammonia + NADH + H+ (R00243, EC 1.4.1.2). Catalysed by glutamate dehydrogenase: NRI_0487.
  2-Oxoglutarate <=> Succinyl-CoA. 2-Oxoglutarate + CoA + NAD+ <=> Succinyl-CoA + CO2 + NADH + H+ (R08549, EC 1.2.1.105). Catalysed by 2-oxoglutarate dehydrogenase E1 component: sucA (NRI_0553); dihydrolipoyl dehydrogenase: lpdA-1, lpdA-2; 2-oxoglutarate dehydrogenase E2 component (dihydrolipoamide succinyltransferase): sucB (NRI_0525).
  L-Glutamate <=> L-Glutamyl-tRNA(Glu). tRNA(Glu) + L-Glutamate + ATP <=> L-Glutamyl-tRNA(Glu) + Diphosphate + AMP (R05578, EC 6.1.1.17). Catalysed by glutamyl-tRNA synthetase: NRI_0492, NRI_0493, gltX (NRI_0711).
  5-Aminolevulinate <=> Porphobilinogen. 2 5-Aminolevulinate <=> Porphobilinogen + 2 H2O (R00036, EC 4.2.1.24). Catalysed by porphobilinogen synthase: hemB (NRI_0375).
  Porphobilinogen <=> Hydroxymethylbilane. 4 Porphobilinogen + H2O <=> Hydroxymethylbilane + 4 Ammonia (R00084, EC 2.5.1.61). Catalysed by hydroxymethylbilane synthase: hemC (NRI_0366).
  Hydroxymethylbilane <=> Uroporphyrinogen III. Hydroxymethylbilane <=> Uroporphyrinogen III + H2O (R03165, EC 4.2.1.75). Catalysed by uroporphyrinogen-III synthase: NRI_0415.
  D-Ribose 5-phosphate <=> 5-Phospho-alpha-D-ribose 1-diphosphate. ATP + D-Ribose 5-phosphate <=> AMP + 5-Phospho-alpha-D-ribose 1-diphosphate (R01049, EC 2.7.6.1). Catalysed by ribose-phosphate pyrophosphokinase: NRI_0782.
  L-Serine <=> 5,10-Methylenetetrahydromethanopterin. L-Serine + 5,6,7,8-Tetrahydromethanopterin <=> 5,10-Methylenetetrahydromethanopterin + Glycine + H2O (R09099, EC 2.1.2.1). Catalysed by glycine hydroxymethyltransferase: glyA.
  2-Phospho-D-glycerate <=> 3-Phospho-D-glycerate (R01518, EC 5.4.2.12). Catalysed by 2,3-bisphosphoglycerate-independent phosphoglycerate mutase: gpmI (NRI_0858).
  L-Aspartate 4-semialdehyde <=> (2S,4S)-4-Hydroxy-2,3,4,5-tetrahydrodipicolinate. L-Aspartate 4-semialdehyde + Pyruvate <=> (2S,4S)-4-Hydroxy-2,3,4,5-tetrahydrodipicolinate + H2O (R10147, EC 4.3.3.7). Catalysed by 4-hydroxy-tetrahydrodipicolinate synthase: dapA (NRI_0891).
  Ammonia <=> L-Glutamine. ATP + L-Glutamate + Ammonia <=> ADP + Orthophosphate + L-Glutamine (R00253, EC 6.3.1.2). Catalysed by glutamine synthetase: NRI_0341, glnA (NRI_0674).
  D-Fructose 1-phosphate <=> Glycerone phosphate. D-Fructose 1-phosphate <=> Glycerone phosphate + D-Glyceraldehyde (R02568, EC 4.1.2.13). Catalysed by fructose-bisphosphate aldolase, class I: NRI_0142.
  Pyridoxamine <=> Pyridoxal. Pyridoxamine + H2O + Oxygen <=> Pyridoxal + Ammonia + Hydrogen peroxide (R01710, EC 1.4.3.5). Catalysed by pyridoxamine 5'-phosphate oxidase: NRI_0355.
  Pyridoxine <=> Pyridoxal. Pyridoxine + Oxygen <=> Pyridoxal + Hydrogen peroxide (R01711, EC 1.4.3.5). Catalysed by pyridoxamine 5'-phosphate oxidase: NRI_0355.
  D-Allose 6-phosphate <=> D-Allulose 6-phosphate (R09030, EC 5.3.1.6). Catalysed by ribose 5-phosphate isomerase B: rpiB.
  N-Succinyl-LL-2,6-diaminoheptanedioate <=> N-Succinyl-2-L-amino-6-oxoheptanedioate. N-Succinyl-LL-2,6-diaminoheptanedioate + 2-Oxoglutarate <=> N-Succinyl-2-L-amino-6-oxoheptanedioate + L-Glutamate (R04475, EC 2.6.1.17). Catalysed by acetylornithine/N-succinyldiaminopimelate aminotransferase: NRI_0819.

The pathway described above: Microbial metabolism in diverse environments - Neorickettsia risticii
KEGG pathway nri01120
Class: Pathway map

Modules complete in this genome
  Pentose phosphate pathway, non-oxidative phase, fructose-6P => ribose-5P (M00007)
  CAM (Crassulacean acid metabolism), light (M00169)

Related pathways
  Glycolysis / Gluconeogenesis; Citrate cycle (TCA cycle); Pentose phosphate pathway; Fructose and mannose metabolism; Purine metabolism; Glycine, serine and threonine metabolism; Lysine biosynthesis; Lysine degradation; Inositol phosphate metabolism; Pyruvate metabolism; Glyoxylate and dicarboxylate metabolism; Methane metabolism; Carbon fixation by Calvin cycle; Other carbon fixation pathways; Vitamin B6 metabolism; Nicotinate and nicotinamide metabolism; Nitrogen metabolism
